Phenylalanine, tyrosine and tryptophan biosynthesis in Pseudomonas syringae
Subsystem of Pseudomonas_syringae_pv__syringae_B728a_SEED_model (roschlec/phdproject), a genome-scale metabolic model of Pseudomonas syringae. It holds 19 reactions and 27 genes.
The model file names no subsystems; reactions are grouped by the subsystem or pathway that their identifiers have in BiGG, VMH, KEGG or MetaCyc, so a group may be only a fragment of its pathway.

1. ATP:shikimate 3-phosphotransferase, EC 2.7.1.71
   ATP + Shikimate <-> ADP + H+ + 3-phosphoshikimate  (cytosol_0)
   Genes: fig|205918.64.peg.408

2. Phosphoenolpyruvate 3 phosphoshikimate 5 O 1 carboxyvinyl transferase, EC 2.5.1.19
   Phosphoenolpyruvate + 3-phosphoshikimate <-> Phosphate + 5-O--1-Carboxyvinyl-3-phosphoshikimate  (cytosol_0)
   Genes: fig|205918.64.peg.893 or fig|205918.64.peg.3715

3. 5 O 1 Carboxyvinyl 3 phosphoshikimate phosphate lyase chorismate forming, EC 4.2.3.5
   5-O--1-Carboxyvinyl-3-phosphoshikimate -> Phosphate + Chorismate  (cytosol_0)
   Genes: fig|205918.64.peg.1874

4. Chorismate pyruvate-lyase (amino-accepting), EC 4.1.3.27
   L-Glutamine + Chorismate -> Pyruvate + L-Glutamate + H+ + Anthranilate  (cytosol_0)
   Genes: (fig|205918.64.peg.4701 and fig|205918.64.peg.4675) or fig|205918.64.peg.2099

5. N 5 Phospho D ribosylanthranilate pyrophosphate phosphoribosyl transferase, EC 2.4.2.18
   Anthranilate + PRPP -> PPi + H+ + N-5-phosphoribosyl-anthranilate  (cytosol_0)
   Genes: fig|205918.64.peg.4674

6. N-(5-Phospho-beta-D-ribosyl)anthranilate ketol-isomerase, EC 5.3.1.24
   N-5-phosphoribosyl-anthranilate <-> 1-(2-carboxyphenylamino)-1-deoxyribulose 5-phosphate  (cytosol_0)
   Genes: fig|205918.64.peg.1678

7. 1 2 Carboxyphenylamino 1 deoxy D ribulose 5 phosphate carboxy lyasecyclizing, EC 4.1.1.48
   H+ + 1-(2-carboxyphenylamino)-1-deoxyribulose 5-phosphate -> H2O + CO2 + Indoleglycerol phosphate  (cytosol_0)
   Genes: fig|205918.64.peg.4673 or fig|205918.64.peg.760

8. 1S 2R 1 C indol 3 ylglycerol 3 phosphate D glyceraldehyde 3 phosphate lyase, EC 4.1.2.8, 4.2.1.20
   Indoleglycerol phosphate <-> Glyceraldehyde3-phosphate + indol  (cytosol_0)
   Genes: (fig|205918.64.peg.34 and fig|205918.64.peg.33) or fig|205918.64.peg.293

9. L serine hydro lyase adding indole L tryptophan forming, EC 4.2.1.122, 4.2.1.20
   L-Serine + indol -> H2O + L-Tryptophan  (cytosol_0)
   Genes: (fig|205918.64.peg.33 and fig|205918.64.peg.34) or fig|205918.64.peg.293

10. Chorismate pyruvatemutase, EC 5.4.99.5
   Chorismate -> Prephenate  (cytosol_0)
   Genes: fig|205918.64.peg.4908

11. Prephenate:NAD+ oxidoreductase(decarboxylating), EC 1.3.1.12
   NAD + Prephenate -> NADH + CO2 + p-hydroxyphenylpyruvate  (cytosol_0)
   Genes: fig|205918.64.peg.3715

12. Prephenate:NADP+ oxidoreductase(decarboxylating), EC 1.3.1.13
   NADP + Prephenate -> NADPH + CO2 + p-hydroxyphenylpyruvate  (cytosol_0)
   Genes: fig|205918.64.peg.3715

13. prephenate hydro lyase decarboxylating phenylpyruvate forming, EC 4.2.1.51, 4.2.1.91
   H+ + Prephenate -> H2O + CO2 + Phenylpyruvate  (cytosol_0)
   Genes: fig|205918.64.peg.3716 or fig|205918.64.peg.1164

14. L arogenate 2 oxoglutarate aminotransferase, EC 2.6.1.57, 2.6.1.78
   Oxaloacetate + Pretyrosine <-> L-Aspartate + Prephenate  (cytosol_0)
   Genes: fig|205918.64.peg.1988 or fig|205918.64.peg.3630

15. chorismate pyruvate lyase amino accepting anthranilate forming, EC 4.1.3.27
   NH3 + Chorismate -> H2O + Pyruvate + H+ + Anthranilate  (cytosol_0)
   Genes: (fig|205918.64.peg.4675 and fig|205918.64.peg.4701) or fig|205918.64.peg.2099

16. Shikimate NADP plus 3 oxidoreductase, EC 1.1.1.25, 1.1.1.282
   NADP + Shikimate <-> NADPH + H+ + 3-Dehydroshikimate  (cytosol_0)
   Genes: fig|205918.64.peg.25 or fig|205918.64.peg.2151 or fig|205918.64.peg.2448

17. Phosphoenolpyruvate D erythrose 4 phosphate C 1 carboxyvinyltransferase phosphate hydrolysing 2 carboxy 2 oxoethyl forming, EC 2.5.1.54, 4.1.2.15
   H2O + Phosphoenolpyruvate + D-Erythrose4-phosphate -> Phosphate + DAHP  (cytosol_0)
   Genes: fig|205918.64.peg.3692 and unknown gene and (fig|205918.64.peg.2087 or fig|205918.64.peg.2932)

18. 2 Dehydro 3 deoxy D arabino heptonate 7 phosphate phosphate lyase cyclyzing, EC 4.2.3.4
   DAHP -> Phosphate + 5-Dehydroquinate  (cytosol_0)
   Genes: fig|205918.64.peg.409

19. 3-Dehydroquinate hydro-lyase, EC 4.2.1.10
   5-Dehydroquinate -> H2O + 3-Dehydroshikimate  (cytosol_0)
   Genes: fig|205918.64.peg.4495